Cardiolipin Biosynthesis CL(8:0/11:0/a-13:0/18:2(9Z,11Z)) (SMP0305605)

Organism: Mus musculus
Category: Metabolite Pathway / Metabolic

Description:
Cardiolipin (CL) is an important component of the inner mitochondrial membrane where it constitutes about 20% of the total lipid composition. It is essential for the optimal function of numerous enzymes that are involved in mitochondrial energy metabolism (Wikipedia). Cardiolipin biosynthesis occurs mainly in the mitochondria, but there also exists an alternative synthesis route for CDP-diacylglycerol that takes place in the endoplasmic reticulum. This second route may supplement this pathway. All membrane-localized enzymes are coloured dark green in the image. First, dihydroxyacetone phosphate (or glycerone phosphate) from glycolysis is used by the cytosolic enzyme glycerol-3-phosphate dehydrogenase [NAD(+)] to synthesize sn-glycerol 3-phosphate. Second, the mitochondrial outer membrane enzyme glycerol-3-phosphate acyltransferase esterifies an acyl-group to the sn-1 position of sn-glycerol 3-phosphate to form 1-acyl-sn-glycerol 3-phosphate (lysophosphatidic acid or LPA). Third, the enzyme 1-acyl-sn-glycerol-3-phosphate acyltransferase converts LPA into phosphatidic acid (PA or 1,2-diacyl-sn-glycerol 3-phosphate) by esterifying an acyl-group to the sn-2 position of the glycerol backbone. PA is then transferred to the inner mitochondrial membrane to continue cardiolipin synthesis. Fourth, magnesium-dependent phosphatidate cytidylyltransferase catalyzes the conversion of PA into CDP-diacylglycerol. Fifth, CDP-diacylglycerol--glycerol-3-phosphate 3-phosphatidyltransferase synthesizes phosphatidylglycerophosphate (PGP). Sixth, phosphatidylglycerophosphatase and protein-tyrosine phosphatase dephosphorylates PGP to form phosphatidylglycerol (PG). Last, cardiolipin synthase catalyzes the synthesis of cardiolipin by transferring a phosphatidyl group from a second CDP-diacylglycerol to PG. It requires a divalent metal cation cofactor.

References:
PMID 3027100, PMID 3755721, PMID 3015943, PMID 1721057, PMID 16682971, PMID 16141072